Two-component system - Listeria monocytogenes WSLC1042 (serotype 4b)
KEGG pathway lmox02020
Organism: Listeria monocytogenes WSLC1042 (serotype 4b) (Prokaryotes > Bacteria > Bacilli > Listeria)
Genes are placed on KEGG's reference pathway by orthology. The organism may not use every step.
Class: Environmental Information Processing > Signal transduction

[Interactions and regulation (reference wiring, genes placed by orthology)]
  Orthophosphate is linked to AX24_10430 [phoR] (relation type not given).
  AX24_10430 [phoR] activates AX24_10435 [phoB1] by phosphorylation.
  Potassium cation activates AX24_11455 [kdpD].
  AX24_11455 [kdpD] activates AX24_11450 [kdpE] by phosphorylation.
  AX24_11450 [kdpE] induces expression of AX24_11470 [kdpA], AX24_11465 [kdpB] and AX24_11460 [kdpC].
  Bacitracin/Ramoplanin A2/Vancomycin is linked to AX24_02500 [liaS] (relation type not given).
  AX24_02500 [liaS] activates AX24_02505 [liaR] by phosphorylation.
  AX24_02505 [liaR] induces expression of AX24_02500 [liaS] and AX24_02505 [liaR].
  Oxygen is linked to AX24_07520 [resE] (relation type not given).
  AX24_07520 [resE] activates AX24_07525 [resD] by phosphorylation.
  AX24_07525 [resD] induces expression of AX24_08120 [COX15].
  AX24_14215 [vicK] activates AX24_14210 [vicR] by phosphorylation.
  AX24_06425 [braS] activates AX24_06445 [braR] by phosphorylation.
  AX24_06445 [braR] induces expression of AX24_06455 [bceA]/AX24_08435 [bceA] and AX24_08440 [bceB]/AX24_06450 [bceB].
  The complex of AX24_00820 [cheA] + AX24_00975 [mcp] activates AX24_00815 [cheY] and AX24_00805 [cheV] by phosphorylation.
  AX24_00775 [cheR] activates AX24_00975 [mcp] by methylation.
  AX24_04365 [arlS] activates AX24_04360 [arlR] by phosphorylation.
  AX24_12790 [agrC] activates AX24_12795 [agrA] by phosphorylation.
  AX24_07825 [yesM] activates AX24_07820 [yesN] by phosphorylation.

[Genes]
  AX24_10430: ATPase [K07636; EC 2.7.13.3]
  AX24_10435: chemotaxis protein CheY [K07658]
  AX24_10425: phosphate ABC transporter substrate-binding protein [K02040]
  AX24_14235: serine protease [K04771; EC 3.4.21.107]
  AX24_00810: flagellin [K02406]
  AX24_00785: flagellar motor protein MotA [K02556]
  AX24_11455: histidine kinase [K07646; EC 2.7.13.3]
  AX24_11450: XRE family transcriptional regulator [K07667]
  AX24_11470: ATPase [K01546]
  AX24_11465: potassium-transporting ATPase subunit B [K01547; EC 7.2.2.6]
  AX24_11460: ATPase [K01548]
  AX24_07520: histidine kinase [K07651; EC 2.7.13.3]
  AX24_07525: transcriptional regulator [K07775]
  AX24_08120: heme A synthase [K02259; EC 1.17.99.9]
  AX24_14215: histidine kinase [K07652; EC 2.7.13.3]
  AX24_14210: PhoP family transcriptional regulator [K07668]
  AX24_12490: chromosomal replication initiation protein [K02313]
  AX24_06455: bacitracin ABC transporter ATP-binding protein [K11631]
  AX24_08435: bacitracin ABC transporter ATP-binding protein [K11631]
  AX24_08440: ABC transporter permease [K11632]
  AX24_06450: ABC transporter permease [K11632]
  AX24_06425: histidine kinase [K19081; EC 2.7.13.3]
  AX24_06445: transcriptional regulator [K19082]
  AX24_02250: alanine-phosphoribitol ligase [K03367; EC 6.1.1.13]
  AX24_02245: alanine transporter [K03739]
  AX24_02240: cytochrome C552 [K14188; EC 6.1.1.13]
  AX24_02235: DltD [K03740]
  AX24_06175: lysyl-tRNA synthetase [K14205; EC 2.3.2.3]
  AX24_07040: D-alanyl-D-alanine carboxypeptidase [K07260; EC 3.4.17.14]
  AX24_04365: ATPase [K18940; EC 2.7.13.3]
  AX24_04360: PhoB family transcriptional regulator [K18941]
  AX24_07350: malate dehydrogenase [K00027; EC 1.1.1.38]
  AX24_12780: regulator [K07813]
  AX24_12790: ATPase [K07706; EC 2.7.13.3]
  AX24_12795: histidine kinase [K07707]
  AX24_01505: antiporter [K07784]
  AX24_10515: hypothetical protein [K07692]
  AX24_02500: histidine kinase [K11617; EC 2.7.13.3]
  AX24_02505: LuxR family transcriptional regulator [K11618]
  AX24_02495: hypothetical protein [K11622]
  AX24_03955: glutamine synthetase [K01915; EC 6.3.1.2]
  AX24_04555: acetyl-CoA acetyltransferase [K00626; EC 2.3.1.9]
  AX24_10225: RNA polymerase sigma54 factor [K03092]
  AX24_00775: chemotaxis protein CheR [K00575; EC 2.1.1.80]
  AX24_00975: chemotaxis protein [K03406]
  AX24_00820: chemotaxis protein CheA [K03407; EC 2.7.13.3]
  AX24_00815: chemotaxis protein CheY [K03413]
  AX24_00805: chemotaxis protein CheV [K03415]
  AX24_07825: histidine kinase [K07718; EC 2.7.13.3]
  AX24_07820: chemotaxis protein CheY [K07720]
  AX24_11690: cytochrome D ubiquinol oxidase subunit I [K00425; EC 7.1.1.7]
  AX24_11685: cytochrome d ubiquinol oxidase subunit 2 [K00426; EC 7.1.1.7]
  AX24_02070: protein tyrosine phosphatase [K25307; EC 3.1.3.48]
  AX24_10640: UDP-N-acetylglucosamine 2-epimerase [K01791; EC 5.1.3.14]
